Fluorobenzoate degradation - Sphingobium sp. MI1205
KEGG pathway spmi00364
Organism: Sphingobium sp. MI1205 (Prokaryotes > Bacteria > Alphaproteobacteria > Sphingobium)
The steps and any description are KEGG's general ones. This genome's genes are matched to them by orthology.
Class: Metabolism > Xenobiotics biodegradation and metabolism

## Reactions
  2-Bromomaleylacetate => 2-Maleylacetate. 2-Bromomaleylacetate + NADH + H+ <=> 2-Maleylacetate + NAD+ + Bromide (R07781, EC 1.3.1.32). Catalysed by maleylacetate reductase: K663_21328, K663_19898, K663_22003.
  5-Fluoromuconolactone => 2-Maleylacetate. 5-Fluoromuconolactone + H2O <=> 2-Maleylacetate + Hydrofluoric acid (R08120, EC 3.1.1.45). Catalysed by carboxymethylenebutenolidase: K663_00160, K663_02545, K663_22013.
  3-Fluoro-cis,cis-muconate <=> 4-Fluoromuconolactone (R08116, EC 5.5.1.1). Catalysed by muconate cycloisomerase: K663_21308, K663_22008.
  4-Fluoromuconolactone => 2-Maleylacetate. 4-Fluoromuconolactone + H2O <=> 2-Maleylacetate + Hydrofluoric acid (R08121, EC 3.1.1.45). Catalysed by carboxymethylenebutenolidase: K663_00160, K663_02545, K663_22013.
